Purine metabolism in Methanocaldococcus jannaschii DSM 2661
Subsystem of No description (dengxiao01/model_contorl), a genome-scale metabolic model of Methanocaldococcus jannaschii DSM 2661. It holds 5 reactions and 5 genes.
The model file names no subsystems; reactions are grouped by the subsystem or pathway that their identifiers have in BiGG, VMH, KEGG or MetaCyc, so a group may be only a fragment of its pathway.

- a ribonucleoside + phosphate ⇌ a ribonucleoside 5'-phosphate + H2O in the generic compartment 1. mnxr115623 (EC 3.1.3.5), encoded by surE;MJ0559. Rhea 12484, 12485; MetaNetX MNXR115623.
- GMP + diphosphate ⇌ 5-phospho-alpha-D-ribose 1-diphosphate + guanine in the generic compartment 1. mnxr145113 (EC 2.4.2.22, 2.4.2.7, 2.4.2.8), encoded by hpt;MJ1655. Rhea 25424, 25425; KEGG R01229; MetaNetX MNXR145113.
- 5-amino-1-(5-phospho-beta-D-ribosyl)imidazole-4-carboxamide + formate + ATP ⇌ 5-formamido-1-(5-phospho-D-ribosyl)imidazole-4-carboxamide + ADP + phosphate in the generic compartment 1. mnxr190628 (EC 6.3.4.-, 6.3.4.23), encoded by purP;MJ0136. Rhea 24836, 24837; KEGG R06975; MetaNetX MNXR190628.
- (2S)-2-[5-amino-1-(5-phospho-beta-D-ribosyl)imidazole-4-carboxamido]succinate + 2 H(+) + ADP + phosphate ⇌ L-aspartate + ATP + 5-amino-1-(5-phospho-D-ribosyl)imidazole-4-carboxylate in the generic compartment 1. mnxr192576 (EC 6.3.2.6), encoded by purC;MJ1592. Rhea 22628, 22629; KEGG R04591; MetaNetX MNXR192576.
- diphosphate + 3',5'-cyclic AMP ⇌ ATP in the generic compartment 1. mnxr95444 (EC 4.6.1.1), encoded by cyaB [MJ0240]. Rhea 15389, 15390; KEGG R00089; MetaNetX MNXR95444.